Lactobacillus johnsonii strain UBA1153 (Tjmoutinho/Lactobacillus): Carbon fixation in photosynthetic organisms
Organism: Lactobacillus johnsonii
3 reactions and 4 genes.
The model file names no subsystems; reactions are grouped by the subsystem or pathway that their identifiers have in BiGG, VMH, KEGG or MetaCyc, so a group may be only a fragment of its pathway.

1. Sedoheptulose 1,7-bisphosphate D-glyceraldehyde-3-phosphate-lyase (rxn01334_c), EC 4.1.2.-, 4.1.2.13
   Sedoheptulose 1,7-bisphosphate ⇌ Glycerone-phosphate + D-Erythrose4-phosphate  (cytosol)
   Genes: 33959_._344_._peg_._1195

2. D-Fructose 6-phosphate:D-glyceraldehyde-3-phosphate glycolaldehyde transferase (rxn00785_c), EC 2.2.1.1
   D-fructose-6-phosphate + Glyceraldehyde3-phosphate ⇌ D-Xylulose5-phosphate + D-Erythrose4-phosphate  (cytosol)
   Genes: 33959_._344_._peg_._1395 or 33959_._344_._peg_._1394

3. D-fructose-6-phosphate D-erythrose-4-phosphate-lyase (adding phosphate; acetyl-phosphate-forming) (rxn00548_c), EC 4.1.2.22
   Phosphate + D-fructose-6-phosphate → H2O + Acetylphosphate + D-Erythrose4-phosphate  (cytosol)
   Genes: 33959_._344_._peg_._1633

Genes: 33959_._344_._peg_._1195, 33959_._344_._peg_._1633, 33959_._344_._peg_._1395, 33959_._344_._peg_._1394